Reactions with no subsystem in Cellvibrio japonicus (strain Ueda107) (part 3 of 6)
Subsystem of Path2Models BMID000000140293, a genome-scale metabolic model of Cellvibrio japonicus (strain Ueda107). It holds 806 reactions and 567 genes.

287. MNXR61508_i, EC 2.3.1.41
   CO(2) + a 3-oxoacyl-[acp] + holo-[acyl-carrier protein] <=> a malonyl-[acp] + acyl-[acyl-carrier protein]  (intracellular)
   Genes: MetaCyc_GHIT_1427_MONOMER or MetaCyc_GHIT_117_MONOMER or MetaCyc_GHIT_749_MONOMER

288. MNXR47463_i, EC 2.3.1.41
   CO(2) + an acetoacetyl-[acp] + holo-[acyl-carrier protein] <=> acetyl-[acyl-carrier protein] + a malonyl-[acp]  (intracellular)
   Genes: MetaCyc_GHIT_97_MONOMER or MetaCyc_GHIT_1427_MONOMER

289. MNXR37883_i, EC 2.3.1.41
   CO(2) + a 3-oxo-dodecanoyl-[acp] + holo-[acyl-carrier protein] <=> a decanoyl-[acp] + a malonyl-[acp]  (intracellular)
   Genes: MetaCyc_GHIT_1427_MONOMER

290. MNXR23951_i, EC 1.3.1.9
   H(+) + NADH(2-) + a trans-Δ2-decenoyl-[acp] <=> a decanoyl-[acp] + NAD(+)  (intracellular)

291. MNXR63795_i, EC 2.3.1.41
   H(+) + a decanoyl-[acp] + malonyl-CoA <=> CoA + CO(2) + a 3-oxo-dodecanoyl-[acp]  (intracellular)
   Genes: MetaCyc_GHIT_1427_MONOMER or MetaCyc_GHIT_117_MONOMER or MetaCyc_GHIT_749_MONOMER

292. MNXR64142_i, EC 1.14.11.-
   CO(2) + succinate(2-) + a 2-hydroxy-3-methyl-branched 2,3,4-saturated fatty acyl-CoA <=> 2-oxoglutarate + dioxygen + a 3-methyl-branched 2,3,4-saturated fatty acyl-CoA  (intracellular)
   Genes: MetaCyc_GHIT_3212_MONOMER or MetaCyc_GHIT_3240_MONOMER or MetaCyc_GHIT_3535_MONOMER

293. MNXR64141_i, EC 6.2.1.-
   diphosphate(3-) + AMP + a 3-methyl-branched 2,3,4-saturated fatty acyl-CoA <=> CoA + ATP + a 3-methyl-branched 2,3,4-saturated fatty acid  (intracellular)

294. L-glutamate:ferredoxin oxidoreductase (deaminating), EC 1.4.7.1
   3 H(+) + NH4(+) + 2 reduced ferredoxin + 2-oxoglutarate <=> 2 oxidized ferredoxin + H2O + L-glutamate  (intracellular)
   Genes: MetaCyc_GHIT_1965_MONOMER

295. plastocyanin:ferredoxin oxidoreductase (light-dependent), EC 1.97.1.12
   reduced ferredoxin + an oxidized plastocyanin <=> oxidized ferredoxin + hnu + a reduced plastocyanin  (intracellular)

296. MNXR26753_i, EC 1.10.3.9
   2 plastoquinol-9 + dioxygen <=> 2 plastoquinone-9 + 2 H2O + 4 hnu  (intracellular)

297. Plastoquinol:oxidized-plastocyanin oxidoreductase, EC 1.10.9.1, 1.10.99.1
   2 H(+) + plastoquinol-9 + 2 an oxidized plastocyanin <=> 4 H(+) + plastoquinone-9 + 2 a reduced plastocyanin  (intracellular)

298. MNXR62581_i, EC 1.6.5.2
   H(+) + plastoquinone-9 + NADPH <=> plastoquinol-9 + NADP(+)  (intracellular)
   Genes: MetaCyc_GHIT_2421_MONOMER

299. Ferredoxin:NADP+ oxidoreductase, EC 1.18.1.2
   H(+) + 2 reduced ferredoxin + NADP(+) <=> 2 oxidized ferredoxin + NADPH  (intracellular)
   Genes: MetaCyc_GHIT_2595_MONOMER

300. MNXR61480_i, EC 1.2.7.3
   CO(2) + 2 reduced ferredoxin + succinyl-CoA <=> CoA + 2 oxidized ferredoxin + 2-oxoglutarate  (intracellular)

301. MNXR3069_i, EC 1.1.1.42
   D-threo-isocitrate(3-) + NADP(+) <=> CO(2) + 2-oxoglutarate + NADPH  (intracellular)
   Genes: MetaCyc_GHIT_2562_MONOMER

302. MNXR62060_i, EC 1.14.11.16
   CO(2) + succinate(2-) + peptide-3-hydroxy-L-aspartate <=> a [protein]-L-aspartate + 2-oxoglutarate + dioxygen  (intracellular)
   Genes: MetaCyc_GHIT_1594_MONOMER

303. MNXR62712_i, EC 2.6.1.-
   H(+) + 2-oxoglutarate + an aminated amine donor <=> L-glutamate + a deaminated amine donor  (intracellular)

304. MNXR37935_i, EC 6.3.2.17
   a 5,10-methylene-tetrahydrofolate + ATP + L-glutamate <=> a 5,10-methylene-tetrahydrofolate + ADP + phosphate  (intracellular)
   Genes: MetaCyc_GHIT_1747_MONOMER

305. MNXR37110_i, EC 6.3.2.17
   ATP + an N10-formyl-tetrahydrofolate + L-glutamate <=> ADP + an N10-formyl-tetrahydrofolate + phosphate  (intracellular)
   Genes: MetaCyc_GHIT_1747_MONOMER

306. MNXR37108_i, EC 6.3.2.17
   a tetrahydrofolate-glutamate + ATP + L-glutamate <=> a tetrahydrofolate-glutamate + ADP + phosphate  (intracellular)
   Genes: MetaCyc_GHIT_1747_MONOMER

307. MNXR38010_i, EC 6.3.2.-
   ATP + alpha-N-peptidyl-L-glutamate + L-glutamate <=> a [protein] α-L-glu-α-L-glu + ADP + phosphate  (intracellular)
   Genes: MetaCyc_GHIT_1245_MONOMER or MetaCyc_GHIT_1246_MONOMER

308. L-phenylalanine,tetrahydrobiopterin:oxygen oxidoreductase(4-hydroxylating), EC 1.14.16.1
   5,6,7,8-tetrahydrobiopterin + dioxygen + L-phenylalanine <=> 4a-hydroxytetrahydrobiopterin + L-tyrosine zwitterion  (intracellular)

309. R07465
   2-iminoacetate + C15815 + L-tyrosine zwitterion <=> 4-methyl-5-(2-phosphonatooxyethyl)thiazole(2-)  (intracellular)
   Genes: CJA_2108

310. R07464
   4-methyl-5-(2-phosphonatooxyethyl)thiazole(2-) <=> C15815 + 1-deoxy-D-xylulose 5-phosphate(2-) + L-tyrosine zwitterion  (intracellular)
   Genes: CJA_2108

311. MNXR24802_i, EC 2.8.1.10
   2-iminoacetate + 1-deoxy-D-xylulose 5-phosphate(2-) + a thiocarboxy-adenylated-[ThiS-Protein] <=> a ThiS sulfur-carrier protein + 2 H2O + (R,Z)- 2-(2-carboxy-4-methylthiazol-5(2H)-ylidene)ethyl phosphate  (intracellular)
   Genes: MetaCyc_GHIT_2100_MONOMER

312. MNXR24017_i, EC 2.7.7.73
   diphosphate(3-) + a carboxy-adenylated-[ThiS sulfur-carrier protein] <=> a ThiS sulfur-carrier protein + ATP  (intracellular)

313. MNXR62641_i, EC 2.5.1.3
   2 H(+) + 2-Methyl-4-amino-5-hydroxymethylpyrimidine diphosphate + (R,Z)- 2-(2-carboxy-4-methylthiazol-5(2H)-ylidene)ethyl phosphate <=> diphosphate(3-) + CO(2) + thiamine(1+) monophosphate(2-)  (intracellular)
   Genes: MetaCyc_GHIT_881_MONOMER

314. pyruvate carboxy-lyase (acetaldehyde-forming), EC 4.1.1.1, 4.1.1.7, 4.1.1.72, 4.1.1.74, 4.1.1.82
   H(+) + pyruvate <=> CO(2) + acetaldehyde  (intracellular)
   Genes: MetaCyc_GHIT_1341_MONOMER or MetaCyc_GHIT_3478_MONOMER

315. MNXR1047_i, EC 1.11.1.6
   2 H2O + acetaldehyde <=> hydrogen peroxide + ethanol  (intracellular)
   Genes: MetaCyc_GHIT_25_MONOMER or MetaCyc_GHIT_2882_MONOMER

316. MNXR23435_i, EC 3.1.3.1
   ethanol + phosphate <=> ethyl phosphate(2-) + H2O  (intracellular)
   Genes: MetaCyc_GHIT_1398_MONOMER

317. MNXR20389_i, EC 1.4.4.2
   glycine + a [glycine-cleavage complex H protein] N6-lipoyl-L-lysine <=> a [glycine-cleavage complex H protein] N6-aminomethyldihydrolipoyl-L-lysine + CO(2)  (intracellular)
   Genes: MetaCyc_GHIT_1060_MONOMER

318. MNXR20390_i, EC 2.1.2.10
   a [glycine-cleavage complex H protein] N6-aminomethyldihydrolipoyl-L-lysine + (6S)-5,6,7,8-tetrahydrofolate <=> a [glycine-cleavage complex H protein] N6-dihydrolipoyl-L-lysine + NH4(+) + (6R)-5,10-methylenetetrahydrofolate  (intracellular)
   Genes: MetaCyc_GHIT_421_MONOMER

319. MNXR23378_i, EC 1.8.1.4
   H(+) + NADH(2-) + a [glycine-cleavage complex H protein] N6-lipoyl-L-lysine <=> a [glycine-cleavage complex H protein] N6-dihydrolipoyl-L-lysine + NAD(+)  (intracellular)

320. MNXR22908_i, EC 1.1.1.1
   H(+) + NADH(2-) + 2-methylbutanal <=> 2-methylbutan-1-ol + NAD(+)  (intracellular)
   Genes: MetaCyc_GHIT_3329_MONOMER

321. MNXR23949_i, EC 1.3.1.9
   H(+) + NADH(2-) + a trans hex-2-enoyl-[acp] <=> a hexanoyl-[acp] + NAD(+)  (intracellular)

322. MNXR63793_i, EC 2.3.1.41
   H(+) + a hexanoyl-[acp] + malonyl-CoA <=> CoA + CO(2) + a 3-oxo-octanoyl-[acp]  (intracellular)
   Genes: MetaCyc_GHIT_1427_MONOMER or MetaCyc_GHIT_117_MONOMER or MetaCyc_GHIT_749_MONOMER

323. MNXR62640_i, EC 2.5.1.3
   2 H(+) + 2-Methyl-4-amino-5-hydroxymethylpyrimidine diphosphate + 2-(2-carboxy-4-methylthiazol-5-yl)ethyl phosphate <=> diphosphate(3-) + CO(2) + thiamine(1+) monophosphate(2-)  (intracellular)
   Genes: MetaCyc_GHIT_881_MONOMER

324. MNXR63796_i, EC 2.3.1.41
   H(+) + a dodecanoyl-[acp] + malonyl-CoA <=> CoA + CO(2) + a 3-oxo-myristoyl-[acp]  (intracellular)
   Genes: MetaCyc_GHIT_1427_MONOMER or MetaCyc_GHIT_117_MONOMER or MetaCyc_GHIT_749_MONOMER

325. MNXR63792_i, EC 2.3.1.41
   H(+) + a butyryl-[acp] + malonyl-CoA <=> CoA + CO(2) + a 3-oxo-hexanoyl-[acp]  (intracellular)
   Genes: MetaCyc_GHIT_1427_MONOMER or MetaCyc_GHIT_117_MONOMER or MetaCyc_GHIT_749_MONOMER

326. MNXR37880_i, EC 2.3.1.41
   CO(2) + a 3-oxo-hexanoyl-[acp] + holo-[acyl-carrier protein] <=> a butyryl-[acp] + a malonyl-[acp]  (intracellular)
   Genes: MetaCyc_GHIT_1427_MONOMER

327. MNXR23948_i, EC 1.3.1.9
   H(+) + NADH(2-) + a crotonyl-[acp] <=> a butyryl-[acp] + NAD(+)  (intracellular)

328. MNXR21032_i, EC 1.1.1.1
   H(+) + NADH(2-) + (5-hydroxyindol-3-yl)acetaldehyde <=> NAD(+) + 5-hydroxytryptophol  (intracellular)
   Genes: MetaCyc_GHIT_3329_MONOMER

329. MNXR23934_i, EC 1.3.1.9
   H(+) + NADH(2-) + a trans-octadec-2-enoyl-[acp] <=> a stearoyl-[acp] + NAD(+)  (intracellular)

330. MNXR4977_i, EC 1.1.1.58
   H(+) + NADH(2-) + D-tagaturonate <=> D-altronate + NAD(+)  (intracellular)

331. MNXR20704_i, EC 1.2.1.3
   H2O + octanal + NAD(+) <=> 2 H(+) + NADH(2-) + octanoate  (intracellular)
   Genes: MetaCyc_GHIT_1685_MONOMER

332. RXN66-479
   phytenal: C20H38O + NAD(+) + H2O <=> phytenate: C20H37O2 + NADH(2-) + 2 H(+)  (intracellular)

333. MNXR62675_i, EC 1.2.1.-
   H(+) + NADH(2-) + propanoyl-CoA <=> CoA + NAD(+) + propanal  (intracellular)
   Genes: MetaCyc_GHIT_1522_MONOMER

334. RXN-13872
   NAD(+) <=> cyclic ADP-ribose: C15H20N5O13P2 + nicotinamide  (intracellular)

335. RXN-13873
   cyclic ADP-ribose: C15H20N5O13P2 + H2O <=> ADP-D-ribose + H(+)  (intracellular)

336. MNXR62693_i, EC 1.2.1.-
   4 H(+) + NADH(2-) + 3-oxocholest-4-en-26-oate <=> 3-oxocholest-4-en-26-al + H2O + NAD(+)  (intracellular)

337. MNXR62694_i, EC 1.1.1.-
   H(+) + NADH(2-) + dioxygen + 3-oxocholest-4-en-26-ol <=> 3-oxocholest-4-en-26-al + 2 H2O + NAD(+)  (intracellular)

338. MNXR22320_i, EC 1.1.1.35
   H(+) + NADH(2-) + 3,24-dioxocholest-4-en-26-oyl-CoA <=> NAD(+) + 24-hydroxy-3-oxocholest-4-en-26-oyl-CoA  (intracellular)

339. MNXR22319_i, EC 4.2.1.-
   H2O + 3-oxocholest-4,24-dien-26-oyl-CoA <=> 24-hydroxy-3-oxocholest-4-en-26-oyl-CoA  (intracellular)

340. MNXR26379_i, EC 1.17.1.4
   2 H(+) + NADH(2-) + urate <=> 9H-xanthine + H2O + NAD(+)  (intracellular)
   Genes: MetaCyc_GHIT_546_MONOMER or MetaCyc_GHIT_547_MONOMER

341. MNXR22345_i, EC 1.1.1.35
   H(+) + NADH(2-) + 3-[(3aS,4S,5R,7aS)-5-hydroxy-7a-methyl-1-oxo-octahydro-1H-inden-4-yl]-3-oxopropanoyl-CoA <=> NAD(+) + 3-[(3aS,4S,5R,7aS)-5-hydroxy-7a-methyl-1-oxo-octahydro-1H-inden-4-yl]-3-hydroxypropanoyl-CoA  (intracellular)

342. MNXR22344_i, EC 4.2.1.-
   H2O + (2E)-3-[(3aS,4S,5R,7aS)-5-hydroxy-7a-methyl-1-oxo-octahydro-1H-inden-4-yl]prop-2-enoyl-CoA <=> 3-[(3aS,4S,5R,7aS)-5-hydroxy-7a-methyl-1-oxo-octahydro-1H-inden-4-yl]-3-hydroxypropanoyl-CoA  (intracellular)

343. MNXR64148_i, EC 1.2.1.-
   H2O + fatty aldehyde + NAD(+) <=> 2 H(+) + NADH(2-) + a straight chain 2,3,4-saturated fatty acid  (intracellular)

344. MNXR64149_i, EC 6.2.1.-
   diphosphate(3-) + AMP + a straight chain 2,3,4-saturated fatty acyl CoA <=> CoA + ATP + a straight chain 2,3,4-saturated fatty acid  (intracellular)

345. NADH:acceptor oxidoreductase, EC 1.6.99.3, 1.6.99.5
   H(+) + NADH(2-) + an oxidized electron acceptor <=> AH2 + NAD(+)  (intracellular)
   Genes: MetaCyc_GHIT_835_MONOMER

346. MNXR62671_i, EC 1.3.99.-
   AH2 + 3-oxocholest-4,24-dien-26-oyl-CoA <=> 3-oxocholest-4-en-26-oyl-CoA + an oxidized electron acceptor  (intracellular)

347. MNXR62670_i, EC 6.2.1.3
   2 H(+) + 3-oxocholest-4-en-26-oate + CoA + ATP <=> diphosphate(3-) + AMP + 3-oxocholest-4-en-26-oyl-CoA  (intracellular)
   Genes: MetaCyc_GHIT_1074_MONOMER

348. MNXR63715_i, EC 2.5.1.39
   4-hydroxybenzoate + all-trans-Heptaprenyl diphosphate <=> diphosphate(3-) + 3-heptaprenyl-4-hydroxybenzoate  (intracellular)
   Genes: MetaCyc_GHIT_151_MONOMER

349. Deoxynucleoside triphosphate:DNA deoxynucleotidyltransferase, EC 2.7.7.31, 2.7.7.49, 2.7.7.7
   2'-deoxyribonucleoside triphosphate + DNA <=> diphosphate(3-) + DNA  (intracellular)
   Genes: MetaCyc_GHIT_2_MONOMER or MetaCyc_GHIT_452_MONOMER or MetaCyc_GHIT_1126_MONOMER or MetaCyc_GHIT_1442_MONOMER or MetaCyc_GHIT_1981_MONOMER or MetaCyc_GHIT_2040_MONOMER or MetaCyc_GHIT_2432_MONOMER or MetaCyc_GHIT_2877_MONOMER or MetaCyc_GHIT_3467_MONOMER

350. MNXR36846_i, EC 3.1.11.2
   DNA <=> DNA + a nucleoside monophosphate  (intracellular)
   Genes: MetaCyc_GHIT_1727_MONOMER or MetaCyc_GHIT_3518_MONOMER

351. MNXR61655_i, EC 3.1.26.4
   H2O + a RNA-DNA hybrid <=> DNA + a nucleoside monophosphate  (intracellular)
   Genes: MetaCyc_GHIT_2041_MONOMER or MetaCyc_GHIT_1125_MONOMER

352. MNXR36946_i, EC 3.6.1.19
   H2O + ribonucleoside triphosphate <=> H(+) + diphosphate(3-) + a nucleoside monophosphate  (intracellular)
   Genes: MetaCyc_GHIT_122_MONOMER

353. MNXR38001_i, EC 3.1.13.5
   a tRNA precursor with a 5' extension and a short 3' extension <=> a tRNA precursor with a 5' extension + a nucleoside monophosphate  (intracellular)
   Genes: MetaCyc_GHIT_2581_MONOMER

354. MNXR37944_i, EC 3.1.13.1
   a tRNA precursor with a 5' extension and a long 3' trailer <=> a tRNA precursor with a 5' extension + a nucleoside monophosphate  (intracellular)
   Genes: MetaCyc_GHIT_2081_MONOMER

355. MNXR24308_i, EC 3.1.26.5
   a tRNA precursor with a 5' extension <=> a single-stranded RNA + an uncharged tRNA  (intracellular)
   Genes: MetaCyc_GHIT_2274_MONOMER or MetaCyc_GHIT_2581_MONOMER or MetaCyc_GHIT_3811_MONOMER

356. MNXR19663_i, EC 3.1.26.3
   RNase III mRNA processing substrate <=> RNase III processing product mRNA + 2 a single-stranded RNA  (intracellular)
   Genes: MetaCyc_GHIT_2274_MONOMER or MetaCyc_GHIT_2581_MONOMER or MetaCyc_GHIT_2429_MONOMER or MetaCyc_GHIT_2572_MONOMER

357. MNXR24321_i, EC 3.1.26.12
   RNase E mRNA processing substrate <=> RNase E processing product mRNA + a single-stranded RNA  (intracellular)
   Genes: MetaCyc_GHIT_2274_MONOMER or MetaCyc_GHIT_2581_MONOMER

358. MNXR19661_i, EC 3.1.26.12
   RNase E degradation substrate mRNA <=> a single-stranded RNA  (intracellular)
   Genes: MetaCyc_GHIT_2274_MONOMER or MetaCyc_GHIT_2581_MONOMER

359. MNXR24322_i, EC 3.1.26.12
   5S rRNA + 2 a single-stranded RNA <=> 9S rRNA  (intracellular)
   Genes: MetaCyc_GHIT_2274_MONOMER or MetaCyc_GHIT_2581_MONOMER

360. MNXR24323_i, EC 3.1.26.12
   RNase G degradation substrate mRNA <=> 2 a single-stranded RNA  (intracellular)
   Genes: MetaCyc_GHIT_2274_MONOMER or MetaCyc_GHIT_2581_MONOMER

361. MNXR19665_i, EC 3.1.26.5
   a tRNA precursor with a 5' extension and a short 3' extension <=> a single-stranded RNA + a tRNA precursor with a short 3' extension  (intracellular)
   Genes: MetaCyc_GHIT_2274_MONOMER or MetaCyc_GHIT_2581_MONOMER or MetaCyc_GHIT_3811_MONOMER

362. MNXR38002_i, EC 3.1.13.5
   a tRNA precursor with a short 3' extension <=> an uncharged tRNA + a nucleoside monophosphate  (intracellular)
   Genes: MetaCyc_GHIT_2581_MONOMER

363. MNXR38000_i, EC 2.7.7.56
   ribonucleoside diphosphate + an uncharged tRNA <=> a tRNA precursor with a short 3' extension + phosphate  (intracellular)
   Genes: MetaCyc_GHIT_203_MONOMER

364. MNXR61634_i, EC 3.1.11.1
   H2O + DNA <=> DNA + a nucleoside monophosphate  (intracellular)
   Genes: MetaCyc_GHIT_2628_MONOMER

365. MNXR61637_i, EC 3.1.11.6
   H2O + single-stranded DNA <=> a single-stranded oligodeoxyribonucleotide + a nucleoside monophosphate  (intracellular)
   Genes: MetaCyc_GHIT_2097_MONOMER or MetaCyc_GHIT_3323_MONOMER

366. MNXR61639_i, EC 3.1.13.3
   H2O + oligonucleotide <=> a nucleoside monophosphate  (intracellular)
   Genes: MetaCyc_GHIT_3107_MONOMER

367. RXN0-7023
   RNase R degradation substrate RNA: + H2O <=> a nucleoside monophosphate + a diribonucleotide:  (intracellular)
   Genes: MetaCyc_GHIT_2986_MONOMER

368. MNXR36848_i, EC 3.1.13.1
   a nucleoside monophosphate <=> RNase II degradation substrate mRNA  (intracellular)
   Genes: MetaCyc_GHIT_2274_MONOMER or MetaCyc_GHIT_2581_MONOMER or MetaCyc_GHIT_2081_MONOMER

369. MNXR37998_i, EC 3.1.13.1
   a tRNA precursor with a 5' extension and a long 3' trailer <=> a tRNA precursor with a 5' extension and a short 3' extension + a nucleoside monophosphate  (intracellular)
   Genes: MetaCyc_GHIT_2274_MONOMER or MetaCyc_GHIT_2581_MONOMER or MetaCyc_GHIT_2081_MONOMER

370. MNXR24313_i, EC 3.1.26.12
   a polycistronic tRNA precursor <=> a tRNA precursor with a 5' extension and a short 3' extension + a polycistronic tRNA precursor  (intracellular)
   Genes: MetaCyc_GHIT_2274_MONOMER or MetaCyc_GHIT_2581_MONOMER

371. MNXR37999_i, EC 2.7.7.56
   ribonucleoside diphosphate + a tRNA precursor with a 5' extension <=> a tRNA precursor with a 5' extension and a short 3' extension + phosphate  (intracellular)
   Genes: MetaCyc_GHIT_203_MONOMER

372. MNXR24306_i, EC 3.1.26.12
   a polycistronic tRNA precursor <=> a polycistronic tRNA precursor + a tRNA precursor with a 5' extension and a long 3' trailer  (intracellular)
   Genes: MetaCyc_GHIT_2274_MONOMER or MetaCyc_GHIT_2581_MONOMER

373. MNXR38004_i, EC 3.1.13.1
   a nucleoside monophosphate <=> mutated tRNA  (intracellular)
   Genes: MetaCyc_GHIT_2081_MONOMER

374. 5'-ribonucleotide phosphohydrolase, EC 3.1.3.31, 3.1.3.5
   H2O + a nucleoside monophosphate <=> ribonucleoside + phosphate  (intracellular)
   Genes: MetaCyc_GHIT_1939_MONOMER

375. 3',5'-Cyclic-nucleotide 5'-nucleotidohydrolase, EC 3.1.4.17
   H(+) + a nucleoside monophosphate <=> a nucleoside 3',5'-cyclic phosphate + H2O  (intracellular)
   Genes: MetaCyc_GHIT_2896_MONOMER

376. MNXR36914_i, EC 3.2.2.23
   DNA + 2,6-diamino-5-formamido-4-hydroxypyrimidine <=> a DNA containing ring-opened 7-methylguanine + H2O  (intracellular)
   Genes: MetaCyc_GHIT_3494_MONOMER

377. MNXR61738_i, EC 3.2.2.21
   DNA + an alkylated nucleobase <=> an alkylated DNA + H2O  (intracellular)
   Genes: MetaCyc_GHIT_666_MONOMER

378. MNXR36856_i, EC 3.1.21.3
   ATP + DNA <=> ADP + a double stranded DNA with 5'-terminal phosphate + phosphate  (intracellular)
   Genes: MetaCyc_GHIT_639_MONOMER

379. MNXR61938_i, EC 6.5.1.2
   DNA + NAD(+) + (deoxynucleotides)(m) <=> AMP + beta-nicotinamide D-ribonucleotide + (deoxynucleotides)(m)  (intracellular)
   Genes: MetaCyc_GHIT_1902_MONOMER

380. MNXR56197_i, EC 2.5.1.39
   H(+) + diphosphate(3-) + 3-decaprenyl-4-hydroxybenzoate <=> 4-hydroxybenzoate + all-trans-decaprenyl diphosphate  (intracellular)
   Genes: MetaCyc_GHIT_151_MONOMER

381. MNXR21421_i, EC 2.5.1.39
   4-hydroxybenzoate + a polyisoprenyl diphosphate <=> diphosphate(3-) + a 4-hydroxy-3-polyprenylbenzoate  (intracellular)
   Genes: MetaCyc_GHIT_151_MONOMER

382. MNXR63932_i, EC 2.7.7.41
   H(+) + a 1,2-diacylglycerol-3-phosphate + CTP(3-) <=> diphosphate(3-) + a CDP-2,3,4-saturated-diacylglycerol  (intracellular)
   Genes: MetaCyc_GHIT_1116_MONOMER

383. MNXR24870_i, EC 2.7.7.59
   diphosphate(3-) + a uridylylated PII protein <=> a PII protein + UTP (3-)  (intracellular)
   Genes: MetaCyc_GHIT_1103_MONOMER

384. MNXR14429_i, EC 3.1.3.2, 3.6.1.29, 3.6.1.5
   H(+) + 2 H(+) + UMP(2-) + 2 phosphate <=> UTP (3-) + 2 H2O  (intracellular)

385. MNXR24364_i
   H2O + an oxidized flavodoxin + dUTP(3-) <=> UTP (3-) + a reduced flavodoxin  (intracellular)

386. RXN-13991
   a 7,8-dihydroxy-long-chain acyl-[acp]: + dioxygen + a reduced flavodoxin <=> 7-oxoheptanoyl-[acyl-carrier-protein]: + an n-alkanal + 2 H2O + an oxidized flavodoxin  (intracellular)

387. RXN-13834
   acyl-[acyl-carrier protein] + 2 a reduced flavodoxin + 3 dioxygen <=> a pimelyl-[acp] + an n-alkanal + 2 an oxidized flavodoxin + 3 H2O + H(+)  (intracellular)

388. MNXR37414_i, EC 2.3.1.47
   H(+) + a pimelyl-[acp] + L-alanine zwitterion <=> 8-amino-7-oxononanoic acid zwitterion + CO(2) + holo-[acyl-carrier protein]  (intracellular)
   Genes: MetaCyc_GHIT_427_MONOMER

389. MNXR64018_i, EC 2.3.1.41
   a cis-delta19-C38:1-[acp] + a malonyl-[acp] <=> a cis-delta21-3-oxo-C40:1-[acp] + CO(2) + holo-[acyl-carrier protein]  (intracellular)
   Genes: MetaCyc_GHIT_1427_MONOMER

390. MNXR64033_i, EC 2.3.1.41
   a cis-delta7-C26:1-[acp] + a malonyl-[acp] <=> a cis-delta9-3-oxo-C28:1-[acp] + CO(2) + holo-[acyl-carrier protein]  (intracellular)
   Genes: MetaCyc_GHIT_1427_MONOMER

391. acyl-ACP:sn-glycerol-3-phosphate 1-O-acyltransferase, EC 2.3.1.15
   sn-glycerol 3-phosphate(2-) + acyl-[acyl-carrier protein] <=> 1-acyl-sn-glycerol 3-phosphate + holo-[acyl-carrier protein]  (intracellular)
   Genes: MetaCyc_GHIT_1668_MONOMER

392. acyl-ACP:1-acyl-sn-glycerol-3-phosphate 2-O-acyltransferase, EC 2.3.1.51
   a 1,2-diacylglycerol-3-phosphate + holo-[acyl-carrier protein] <=> 1-acyl-sn-glycerol 3-phosphate + acyl-[acyl-carrier protein]  (intracellular)

393. RXN-13835
   acyl-[acyl-carrier protein] + a reduced flavodoxin + dioxygen <=> a 7-hydroxy-long-chain acyl-[acp]: + an oxidized flavodoxin + H2O  (intracellular)

394. RXN-13836
   a 7-hydroxy-long-chain acyl-[acp]: + a reduced flavodoxin + dioxygen <=> a 7,8-dihydroxy-long-chain acyl-[acp]: + an oxidized flavodoxin + H2O  (intracellular)

395. MNXR24363_i
   H2O + dCTP(3-) + an oxidized flavodoxin <=> a reduced flavodoxin + CTP(3-)  (intracellular)

396. MNXR20356_i, EC 1.18.1.2
   H(+) + an oxidized flavodoxin + NADPH <=> a reduced flavodoxin + NADP(+)  (intracellular)
   Genes: MetaCyc_GHIT_2595_MONOMER

397. MNXR24365_i
   H2O + dATP + an oxidized flavodoxin <=> ATP + a reduced flavodoxin  (intracellular)

398. MNXR5632_i, EC 1.1.1.-, 1.1.1.42
   H(+) + oxalatosuccinate(3-) + NADPH <=> D-threo-isocitrate(3-) + NADP(+)  (intracellular)
   Genes: MetaCyc_GHIT_2562_MONOMER

399. MNXR444_i, EC 4.2.1.3
   H2O + cis-aconitate(3-) <=> D-threo-isocitrate(3-)  (intracellular)
   Genes: MetaCyc_GHIT_1993_MONOMER

400. RXN-14047
   citrate <=> D-threo-isocitrate(3-)  (intracellular)
   Genes: MetaCyc_GHIT_1993_MONOMER

401. MNXR3074_i, EC 4.1.3.1
   D-threo-isocitrate(3-) <=> succinate(2-) + glyoxylate  (intracellular)

402. N-ethylglycine:oxygen oxidoreductase (deaminating), EC 1.4.3.19
   H2O + N-ethylglycine zwitterion + dioxygen <=> hydrogen peroxide + glyoxylate + ethylamine  (intracellular)
   Genes: MetaCyc_GHIT_2098_MONOMER

403. sarcosine:oxygen oxidoreductase (deaminating), EC 1.4.3.19
   H2O + sarcosine + dioxygen <=> hydrogen peroxide + methylammonium + glyoxylate  (intracellular)
   Genes: MetaCyc_GHIT_2098_MONOMER

404. MNXR62931_i, EC 1.4.3.19
   H(+) + 2-iminoacetate + H2O <=> NH4(+) + glyoxylate  (intracellular)

405. MNXR24226_i
   H(+) + NH4(+) <=> NH4(+)  (intracellular)

406. MNXR37222_i, EC 2.5.1.61
   4 H(+) + H2O + 4 porphobilinogen(1-) <=> 4 H(+) + 4 NH4(+) + hydroxymethylbilane  (intracellular)
   Genes: MetaCyc_GHIT_3375_MONOMER

407. MNXR32575_i, EC 4.2.1.75
   H2O + uroporphyrinogen III(8-) <=> hydroxymethylbilane  (intracellular)
   Genes: MetaCyc_GHIT_3374_MONOMER

408. MNXR61966_i, EC 2.3.2.5
   H(+) + NH4(+) + a 5-oxoprolyl-peptide <=> an L-glutaminyl-peptide  (intracellular)
   Genes: MetaCyc_GHIT_2399_MONOMER

409. N-carbamoyl-L-amino acid amidohydrolase, EC 3.5.1.87
   CO(2) + NH4(+) + an L-amino acid <=> N-carbamoyl-L-amino acid + H2O  (intracellular)
   Genes: MetaCyc_GHIT_579_MONOMER

410. D-alanine:oxygen oxidoreductase (deaminating), EC 1.4.3.19, 1.4.3.3
   NH4(+) + hydrogen peroxide + pyruvate <=> D-alanine zwitterion + H2O + dioxygen  (intracellular)
   Genes: MetaCyc_GHIT_2098_MONOMER

411. MNXR21182_i
   4 H2O + 2 a peptidoglycan dimer (mycobacteria) <=> H(+) + a peptidoglycan with D,D cross-links (mycobacteria) + 4 D-alanine zwitterion + ω, mono-trans,octa-cis-decaprenyl diphosphate  (intracellular)
   Genes: MetaCyc_GHIT_659_MONOMER

412. MNXR21372_i, EC 2.4.1.-
   H(+) + ω, mono-trans,octa-cis-decaprenyl diphosphate + a peptidoglycan dimer (mycobacteria) <=> 2 N-acetylglucosamine--N-acetylmuramyl-(pentapeptide) pyrophosphoryl-decaprenol  (intracellular)
   Genes: MetaCyc_GHIT_659_MONOMER

413. MNXR62270_i, EC 2.4.1.227
   H(+) + N-acetylglucosamine--N-acetylmuramyl-(pentapeptide) pyrophosphoryl-decaprenol + UDP <=> N-acetylmuramoyl-pentapeptide-diphospho-decaprenol + UDP-N-acetyl-alpha-D-glucosamine(2-)  (intracellular)
   Genes: MetaCyc_GHIT_2920_MONOMER

414. MNXR62269_i, EC 2.7.8.-
   UDP-N-acetylmuramoyl-L-alanyl-D-glutamyl-6-carboxy-L-lysyl-D-alanyl-D-alanine + trans,octacis-decaprenyl phosphate <=> N-acetylmuramoyl-pentapeptide-diphospho-decaprenol + UMP(2-)  (intracellular)
   Genes: MetaCyc_GHIT_2923_MONOMER

415. RXN-14025
   UMP(2-) + H2O <=> uridine + phosphate  (intracellular)
   Genes: MetaCyc_GHIT_1939_MONOMER

416. MNXR6175_i, EC 3.2.2.3
   H2O + uridine <=> uracil + aldehydo-D-ribose  (intracellular)

417. MNXR24255_i
   beta-D-ribose <=> aldehydo-D-ribose  (intracellular)

418. MNXR24172_i, EC 3.2.2.1
   H2O + guanosine <=> aldehydo-D-ribose + guanine  (intracellular)

419. MNXR5507_i, EC 3.2.2.-
   H2O + cytidine <=> aldehydo-D-ribose + cytosine  (intracellular)

420. MNXR63854_i, EC 2.4.2.29
   7-ammoniomethyl-7-deazaguanine + a guanine34 in tRNA <=> a 7-aminomethyl-7-deazaguanosine34 in tRNA + guanine  (intracellular)
   Genes: MetaCyc_GHIT_1451_MONOMER

421. MNXR24120_i, EC 2.4.99.17
   2 H(+) + an epoxyqueuosine34 in tRNA + adenine + L-methionine zwitterion <=> a 7-aminomethyl-7-deazaguanosine34 in tRNA + S-adenosyl-L-methionine  (intracellular)
   Genes: MetaCyc_GHIT_1450_MONOMER

422. S-adenosyl-L-methionine:tRNA 5-methylaminomethyl-2-thiouridine methyltransferase, EC 2.1.1.61
   H(+) + S-adenosyl-L-homocysteine + tRNA containing 5-methylaminomethyl-2-thiouridylate <=> S-adenosyl-L-methionine + a tRNA containing 5-aminomethyl-2-thiouridine  (intracellular)
   Genes: MetaCyc_GHIT_2481_MONOMER

423. MNXR19361_i, EC 2.1.1.77
   H(+) + S-adenosyl-L-homocysteine + a protein L-β-isoaspartate α-methyl ester <=> S-adenosyl-L-methionine + a [protein]-L-β-isoaspartate  (intracellular)
   Genes: MetaCyc_GHIT_2212_MONOMER